Ubiquinone and other terpenoid-quinone biosynthesis in Natranaerobius thermophilus (strain ATCC BAA-1301 / DSM 18059 / JW/NM-WN-LF)
Subsystem of Path2Models BMID000000140598, a genome-scale metabolic model of Natranaerobius thermophilus (strain ATCC BAA-1301 / DSM 18059 / JW/NM-WN-LF). It holds 7 reactions and 6 genes.
The model assigns no subsystems; reactions are grouped by the KEGG pathway of their KEGG reaction, so a group may be only a fragment of its pathway. Arrows are two-way because the pipeline did not curate directions.

- 2-succinatobenzoate + H2O ⇌ (1R,6R)-2-(3-carboxylatopropanoyl)-6-hydroxycyclohexa-2,4-diene-1-carboxylate in the intracellular. (1R,6R)-6-hydroxy-2-succinylcyclohexa-2,4-diene-1-carboxylate hydrolyase (2-succinylbenzoate-forming) (EC 4.2.1.113), encoded by Nther_1544. KEGG R04031.
- H2O + NADP(+) + 2-Polyprenyl-6-hydroxyphenol ⇌ H(+) + dioxygen + 2-Polyprenylphenol + NADPH in the intracellular. 2-polyprenylphenol,NADPH:oxygen oxidoreductase (6-hydroxylating), encoded by Nther_0295. KEGG R08768.
- 3-(all-trans-octaprenyl)benzene-1,2-diol + H2O + NADP(+) ⇌ H(+) + 2-octaprenylphenol + dioxygen + NADPH in the intracellular. R04987 (EC 1.14.13.-), encoded by Nther_0295. KEGG R04987.
- 1,4-dihydroxy-2-naphthoate + all-trans-Octaprenyl diphosphate ⇌ diphosphate(3-) + CO(2) + 2-Demethylmenaquinone in the intracellular. all-trans-polyprenyl diphosphate:1,4-dihydroxy-2-naphthoate polyprenyltransferase (EC 2.5.1.74), encoded by Nther_1164. KEGG R05617.
- 1,4-dihydroxy-2-naphthoate + Phytyl diphosphate ⇌ diphosphate(3-) + CO(2) + demethylphylloquinone in the intracellular. R06858 (EC 2.5.1.-), encoded by Nther_1164. KEGG R06858.
- 4-hydroxybenzoate + all-trans-Octaprenyl diphosphate ⇌ diphosphate(3-) + 4-hydroxy-3-octaprenylbenzoate in the intracellular. all-trans-octaprenyl-diphosphate:4-hydroxybenzoate 3-octaprenyltransferase (EC 2.5.1.-, 2.5.1.39), encoded by MetaCyc_GHRL_1192_MONOMER. KEGG R05615.
- 2-oxoglutarate + L-tyrosine zwitterion ⇌ 3-(4-hydroxyphenyl)pyruvate + L-glutamate in the intracellular. L-tyrosine:2-oxoglutarate aminotransferase (EC 2.6.1.1, 2.6.1.5, 2.6.1.57, 2.6.1.9), encoded by Nther_1844 or Nther_2049. KEGG R00734.

Genes: Nther_1544, Nther_0295, Nther_1164, Nther_1844, Nther_2049, MetaCyc_GHRL_1192_MONOMER